One subsystem of ecoli_k12 (kshitijtandon/fisabio-gapseq-workshop), a genome-scale metabolic model of an organism or community that the file does not name: 51 reactions and 5 genes.

- H+ + NADH + Glycerone-phosphate => NAD + Glycerol-3-phosphate in the cytosol. sn-Glycerol-3-phosphate:NAD+ 2-oxidoreductase (EC 1.1.1.94), encoded by NP_418065.1.
- Glycerol-3-phosphate + Acyl-CoA => CoA + 2-Acyl-sn-glycerol 3-phosphate in the cytosol. Acyl-CoA:sn-glycerol-3-phosphate 2-O-acyltransferase (EC 2.3.1.15), encoded by NP_417531.1 or NP_418465.4.
- Acyl-CoA + 2-Acyl-sn-glycerol 3-phosphate => H+ + CoA + 1,2-diacyl-sn-glycerol 3-phosphate in the cytosol. Acyl-CoA:2-acyl-sn-glycerol-3-phosphate O-acyltransferase (EC 2.3.1.51), encoded by NP_417490.1.
- CTP + 1,2-diacyl-sn-glycerol 3-phosphate <=> PPi + H+ + CDP-diacylglycerol in the cytosol. CTP:phosphatidate cytidyltransferase (EC 2.7.7.41), encoded by NP_415927.1.
- Glycerol-3-phosphate + Dodecanoyl-ACP => ACP + 1-dodecanoyl-sn-glycerol 3-phosphate in the cytosol. glycerol-3-phosphate acyltransferase (C12:0) (EC 2.3.1.15), encoded by NP_417531.1 or NP_418465.4.
- H+ + Myristoyl-ACP + 1-tetradecanoyl-sn-glycerol 3-phosphate <=> ACP + 1,2-ditetradecanoyl-sn-glycerol 3-phosphate in the cytosol. 1-tetradecanoyl-sn-glycerol 3-phosphate O-acyltransferase (n-C14:0) (EC 2.3.1.51), encoded by NP_417490.1.
- Glycerol-3-phosphate + Myristoyl-ACP <=> ACP + 1-tetradecanoyl-sn-glycerol 3-phosphate in the cytosol. glycerol-3-phosphate acyltransferase (C14:0) (EC 2.3.1.15), encoded by NP_417531.1 or NP_418465.4.
- H+ + Myristoyl-CoA + 1-tetradecanoyl-sn-glycerol 3-phosphate => CoA + 1,2-ditetradecanoyl-sn-glycerol 3-phosphate in the cytosol. myristoyl-1-acylglycerol-3-phosphate O-acyltransferase (EC 2.3.1.51), encoded by NP_417490.1.
- CTP + 1,2-ditetradecanoyl-sn-glycerol 3-phosphate => PPi + H+ + CDP-1,2-ditetradecanoylglycerol in the cytosol. CDP-diacylglycerol synthetase (n-C14:0) (EC 2.7.7.41), encoded by NP_415927.1.
- H+ + Dodecanoyl-ACP + 1-dodecanoyl-sn-glycerol 3-phosphate => ACP + 1,2-didodecanoyl-sn-glycerol 3-phosphate in the cytosol. 1-tetradecanoyl-sn-glycerol 3-phosphate O-acyltransferase (n-C12:0) (EC 2.3.1.51), encoded by NP_417490.1.
- CTP + 1,2-didodecanoyl-sn-glycerol 3-phosphate => PPi + H+ + CDP-1,2-didodecanoylglycerol in the cytosol. CDP-diacylglycerol synthetase (n-C12:0) (EC 2.7.7.41), encoded by NP_415927.1.
- H+ + Glycerol-3-phosphate + Tetradecenoyl-ACP => ACP + 1-tetradec-7-enoyl-sn-glycerol 3-phosphate in the cytosol. glycerol-3-phosphate acyltransferase (C14:1) (EC 2.3.1.15), encoded by NP_417531.1 or NP_418465.4.
- Tetradecenoyl-ACP + 1-tetradec-7-enoyl-sn-glycerol 3-phosphate => ACP + 1,2-ditetradec-7-enoyl-sn-glycerol 3-phosphate in the cytosol. 1-tetradec-7-enoyl-sn-glycerol 3-phosphate O-acyltransferase (n-C14:1) (EC 2.3.1.51), encoded by NP_417490.1.
- CTP + 1,2-ditetradec-7-enoyl-sn-glycerol 3-phosphate => PPi + H+ + CDP-1,2-ditetradec-7-enoylglycerol in the cytosol. CDP-diacylglycerol synthetase (n-C14:1) (EC 2.7.7.41), encoded by NP_415927.1.
- H+ + Glycerol-3-phosphate + Palmitoyl-ACP => ACP + 1-hexadecanoyl-sn-glycerol 3-phosphate in the cytosol. glycerol-3-phosphate acyltransferase (C16:0) (EC 2.3.1.15), encoded by NP_417531.1 or NP_418465.4.
- Palmitoyl-ACP + 1-hexadecanoyl-sn-glycerol 3-phosphate => ACP + 1,2-dihexadecanoyl-sn-glycerol 3-phosphate in the cytosol. 1-hexadecanoyl-sn-glycerol 3-phosphate O-acyltransferase (n-C16:0) (EC 2.3.1.51), encoded by NP_417490.1.
- CTP + 1,2-dihexadecanoyl-sn-glycerol 3-phosphate => PPi + H+ + CDP-1,2-dihexadecanoylglycerol in the cytosol. CDP-diacylglycerol synthetase (n-C16:0) (EC 2.7.7.41), encoded by NP_415927.1.
- CoA + 1-hexadecanoyl-sn-glycerol 3-phosphate => H+ + Glycerol-3-phosphate + Palmitoyl-CoA in the cytosol. glycerol-3-phosphate: acyl-coa acyltransferase (16:0) (EC 2.3.1.15), encoded by NP_417531.1 or NP_418465.4.
- H+ + Glycerol-3-phosphate + Hexadecenoyl-ACP => ACP + 1-hexadec-9-enoyl-sn-glycerol 3-phosphate in the cytosol. glycerol-3-phosphate acyltransferase (C16:1) (EC 2.3.1.15), encoded by NP_417531.1 or NP_418465.4.
- Hexadecenoyl-ACP + 1-hexadec-9-enoyl-sn-glycerol 3-phosphate => ACP + 1,2-dihexadec-9-enoyl-sn-glycerol 3-phosphate in the cytosol. 1-hexadec-7-enoyl-sn-glycerol 3-phosphate O-acyltransferase (n-C16:1) (EC 2.3.1.51), encoded by NP_417490.1.
- CTP + 1,2-dihexadec-9-enoyl-sn-glycerol 3-phosphate => PPi + H+ + CDP-1,2-dihexadec-9-enoylglycerol in the cytosol. CDP-diacylglycerol synthetase (n-C16:1) (EC 2.7.7.41), encoded by NP_415927.1.
- Glycerol-3-phosphate + Octadecanoyl-ACP => ACP + 1-octadecanoyl-sn-glycerol 3-phosphate in the cytosol. glycerol-3-phosphate acyltransferase (C18:0) (EC 2.3.1.15), encoded by NP_417531.1 or NP_418465.4.
- H+ + Octadecanoyl-ACP + 1-octadecanoyl-sn-glycerol 3-phosphate => ACP + 1,2-dioctadecanoyl-sn-glycerol 3-phosphate in the cytosol. 1-octadecanoyl-sn-glycerol 3-phosphate O-acyltransferase (n-C18:0) (EC 2.3.1.51), encoded by NP_417490.1.
- CTP + 1,2-dioctadecanoyl-sn-glycerol 3-phosphate => PPi + H+ + CDP-1,2-dioctadecanoylglycerol in the cytosol. CDP-diacylglycerol synthetase (n-C18:0) (EC 2.7.7.41), encoded by NP_415927.1.
- H+ + 1-octadecanoyl-sn-glycerol 3-phosphate + strcoa => CoA + 1,2-dioctadecanoyl-sn-glycerol 3-phosphate in the cytosol. stearoyl-1-acylglycerol-3-phosphate O-acyltransferase (EC 2.3.1.51), encoded by NP_417490.1.
- H+ + Glycerol-3-phosphate + Octadecenoyl-ACP => ACP + 1-octadec-11-enoyl-sn-glycerol 3-phosphate in the cytosol. glycerol-3-phosphate acyltransferase (C18:1) (EC 2.3.1.15), encoded by NP_417531.1 or NP_418465.4.
- Octadecenoyl-ACP + 1-octadec-11-enoyl-sn-glycerol 3-phosphate => ACP + 1,2-dioctadec-11-enoyl-sn-glycerol 3-phosphate in the cytosol. 1-octadec-7-enoyl-sn-glycerol 3-phosphate O-acyltransferase (n-C18:1) (EC 2.3.1.51), encoded by NP_417490.1.
- CTP + 1,2-dioctadec-11-enoyl-sn-glycerol 3-phosphate => PPi + H+ + CDP-1,2-dioctadec-11-enoylglycerol in the cytosol. CDP-diacylglycerol synthetase (n-C18:1) (EC 2.7.7.41), encoded by NP_415927.1.
- Glycerol-3-phosphate + Myristoyl-CoA => CoA + 1-tetradecanoyl-sn-glycerol 3-phosphate in the cytosol. myristoyl-glycerol-3-phosphate O-acyltransferase (EC 2.3.1.15), encoded by NP_417531.1 or NP_418465.4.
- Glycerol-3-phosphate + strcoa => CoA + 1-octadecanoyl-sn-glycerol 3-phosphate in the cytosol. acyl-CoA:sn-glycerol-3-phosphate 1-O-acyltransferase (EC 2.3.1.15), encoded by NP_417531.1 or NP_418465.4.
- Glycerol-3-phosphate + fa11coa => CoA + 1-isoheptadecanoyl-sn-glycerol 3-phosphate in the cytosol. isoheptadecanoyl-glycerol-3-phosphate O-acyltransferase (EC 2.3.1.15), encoded by NP_417531.1 or NP_418465.4.
- fa11coa + 1-isoheptadecanoyl-sn-glycerol 3-phosphate => H+ + CoA + 1,2-diisoheptadecanoyl-sn-glycerol 3-phosphate in the cytosol. isoheptadecanoyl-1-acylglycerol-3-phosphate O-acyltransferase (EC 2.3.1.51), encoded by NP_417490.1.
- CTP + 1,2-diisoheptadecanoyl-sn-glycerol 3-phosphate <=> PPi + H+ + CDP-1,2-diisoheptadecanoylglycerol in the cytosol. isoheptadecanoyl-phosphatidate cytidylyltransferase (EC 2.7.7.41), encoded by NP_415927.1.
- Glycerol-3-phosphate + fa12coa => CoA + 1-anteisoheptadecanoyl-sn-glycerol 3-phosphate in the cytosol. anteisoheptadecanoyl-glycerol-3-phosphate O-acyltransferase (EC 2.3.1.15), encoded by NP_417531.1 or NP_418465.4.
- fa12coa + 1-anteisoheptadecanoyl-sn-glycerol 3-phosphate => H+ + CoA + 1,2-dianteisoheptadecanoyl-sn-glycerol 3-phosphate in the cytosol. anteisoheptadecanoyl-1-acylglycerol-3-phosphate O-acyltransferase (EC 2.3.1.51), encoded by NP_417490.1.
- CTP + 1,2-dianteisoheptadecanoyl-sn-glycerol 3-phosphate <=> PPi + H+ + CDP-1,2-dianteisoheptadecanoylglycerol in the cytosol. anteisoheptadecanoyl-phosphatidate cytidylyltransferase (EC 2.7.7.41), encoded by NP_415927.1.
- Glycerol-3-phosphate + fa1coa => CoA + 1-isotetradecanoyl-sn-glycerol 3-phosphate in the cytosol. isotetradecanoyl-glycerol-3-phosphate O-acyltransferase (EC 2.3.1.15), encoded by NP_417531.1 or NP_418465.4.
- fa1coa + 1-isotetradecanoyl-sn-glycerol 3-phosphate => H+ + CoA + 1,2-diisotetradecanoyl-sn-glycerol 3-phosphate in the cytosol. isotetradecanoyl-1-acylglycerol-3-phosphate O-acyltransferase (EC 2.3.1.51), encoded by NP_417490.1.
- CTP + 1,2-diisotetradecanoyl-sn-glycerol 3-phosphate <=> PPi + H+ + CDP-1,2-diisotetradecanoylglycerol in the cytosol. isotetradecanoyl-phosphatidate cytidylyltransferase (EC 2.7.7.41), encoded by NP_415927.1.
- Glycerol-3-phosphate + fa3coa => CoA + 1-isopentadecanoyl-sn-glycerol 3-phosphate in the cytosol. isopentadecanoyl-glycerol-3-phosphate O-acyltransferase (EC 2.3.1.15), encoded by NP_417531.1 or NP_418465.4.
- fa3coa + 1-isopentadecanoyl-sn-glycerol 3-phosphate => H+ + CoA + 1,2-diisopentadecanoyl-sn-glycerol 3-phosphate in the cytosol. isopentadecanoyl-1-acylglycerol-3-phosphate O-acyltransferase (EC 2.3.1.51), encoded by NP_417490.1.
- CTP + 1,2-diisopentadecanoyl-sn-glycerol 3-phosphate <=> PPi + H+ + CDP-1,2-diisopentadecanoylglycerol in the cytosol. isopentadecanoyl-phosphatidate cytidylyltransferase (EC 2.7.7.41), encoded by NP_415927.1.
- Glycerol-3-phosphate + fa4coa => CoA + 1-anteisopentadecanoyl-sn-glycerol 3-phosphate in the cytosol. anteisopentadecanoyl-glycerol-3-phosphate O-acyltransferase (EC 2.3.1.15), encoded by NP_417531.1 or NP_418465.4.
- fa4coa + 1-anteisopentadecanoyl-sn-glycerol 3-phosphate => H+ + CoA + 1,2-dianteisopentadecanoyl-sn-glycerol 3-phosphate in the cytosol. anteisopentadecanoyl-1-acylglycerol-3-phosphate O-acyltransferase (EC 2.3.1.51), encoded by NP_417490.1.
- CTP + 1,2-dianteisopentadecanoyl-sn-glycerol 3-phosphate <=> PPi + H+ + CDP-1,2-dianteisopentadecanoylglycerol in the cytosol. anteisopentadecanoyl-phosphatidate cytidylyltransferase (EC 2.7.7.41), encoded by NP_415927.1.
- Glycerol-3-phosphate + fa6coa => CoA + 1-isohexadecanoyl-sn-glycerol 3-phosphate in the cytosol. isohexadecanoyl-glycerol-3-phosphate O-acyltransferase (EC 2.3.1.15), encoded by NP_417531.1 or NP_418465.4.
- fa6coa + 1-isohexadecanoyl-sn-glycerol 3-phosphate => H+ + CoA + 1,2-diisohexadecanoyl-sn-glycerol 3-phosphate in the cytosol. isohexadecanoyl-1-acylglycerol-3-phosphate O-acyltransferase (EC 2.3.1.51), encoded by NP_417490.1.
- CTP + 1,2-diisohexadecanoyl-sn-glycerol 3-phosphate <=> PPi + H+ + CDP-1,2-diisohexadecanoylglycerol in the cytosol. isohexadecanoyl-phosphatidate cytidylyltransferase (EC 2.7.7.41), encoded by NP_415927.1.
- Palmitoyl-CoA + 1-hexadecanoyl-sn-glycerol 3-phosphate => CoA + 1,2-dihexadecanoyl-sn-glycerol 3-phosphate in the cytosol. palmitoyl-1-acylglycerol-3-phosphate O-acyltransferase (EC 2.3.1.51), encoded by NP_417490.1.
- H+ + NADPH + Glycerone-phosphate => NADP + Glycerol-3-phosphate in the cytosol. sn-Glycerol-3-phosphate:NADP+ 2-oxidoreductase (EC 1.1.1.94), encoded by NP_418065.1.
- CTP + 2-O-(3’-hydroxy)geranyl-3-O-geranyl-sn-glycerol => PPi + CDP-2-O-(3’-hydroxy)geranyl-3-O-geranyl-sn-glycerol in the cytosol. CDP-2-O-(3'-hydroxy)geranyl-3-O-geranyl-sn-glycerol synthase (EC 2.7.7.41), encoded by NP_415927.1.

Subsystem: CDP-diacylglycerol biosynthesis I